Pathway: Citrate cycle (TCA cycle) - Lacticaseibacillus rhamnosus Lc 705
KEGG pathway lrl00020
Organism: Lacticaseibacillus rhamnosus Lc 705 (Prokaryotes > Bacteria > Bacilli > Lacticaseibacillus)
The steps and any description are KEGG's general ones. This genome's genes are matched to them by orthology.
Class: Metabolism > Carbohydrate metabolism

Pyruvate oxidation, pyruvate => acetyl-CoA (module M00307, complete in this genome)
1) Pyruvate + Thiamin diphosphate => 2-(alpha-Hydroxyethyl)thiamine diphosphate. Pyruvate + Thiamin diphosphate <=> 2-(alpha-Hydroxyethyl)thiamine diphosphate + CO2 (R00014, EC 1.2.4.1). Catalysed by pyruvate dehydrogenase E1 component subunit alpha: pdhA (LC705_01334); pyruvate dehydrogenase E1 component subunit beta: pdhB (LC705_01335).
2) 2-(alpha-Hydroxyethyl)thiamine diphosphate + Enzyme N6-(lipoyl)lysine <=> [Dihydrolipoyllysine-residue acetyltransferase] S-acetyldihydrolipoyllysine + Thiamin diphosphate (R03270, EC 1.2.4.1). Catalysed by pyruvate dehydrogenase E1 component subunit alpha: pdhA; pyruvate dehydrogenase E1 component subunit beta: pdhB.
3) [Dihydrolipoyllysine-residue acetyltransferase] S-acetyldihydrolipoyllysine <=> Acetyl-CoA + Enzyme N6-(dihydrolipoyl)lysine. Acetyl-CoA + Enzyme N6-(dihydrolipoyl)lysine <=> CoA + [Dihydrolipoyllysine-residue acetyltransferase] S-acetyldihydrolipoyllysine (R02569, EC 2.3.1.12). Catalysed by pyruvate dehydrogenase E2 component (dihydrolipoyllysine-residue acetyltransferase): pdhC (LC705_01336).
Alternative to steps 1-3: Pyruvate => Acetyl-CoA. Pyruvate + CoA + NAD+ <=> Acetyl-CoA + CO2 + NADH + H+ (R00209, EC 1.2.1.104). Catalysed by pyruvate dehydrogenase E1 component subunit alpha: pdhA; pyruvate dehydrogenase E1 component subunit beta: pdhB; dihydrolipoyl dehydrogenase: pdhD (LC705_01337); pyruvate dehydrogenase E2 component (dihydrolipoyllysine-residue acetyltransferase): pdhC.
4) Enzyme N6-(dihydrolipoyl)lysine <=> Enzyme N6-(lipoyl)lysine. Enzyme N6-(dihydrolipoyl)lysine + NAD+ <=> Enzyme N6-(lipoyl)lysine + NADH + H+ (R07618, EC 1.8.1.4). Catalysed by dihydrolipoyl dehydrogenase: pdhD.

Further reactions
Fumarate <=> (S)-Malate. (S)-Malate <=> Fumarate + H2O (R01082, EC 4.2.1.2). Catalysed by fumarate hydratase, class II: fumC (LC705_02404).
Oxaloacetate => Phosphoenolpyruvate. ATP + Oxaloacetate <=> ADP + Phosphoenolpyruvate + CO2 (R00341, EC 4.1.1.49). Catalysed by phosphoenolpyruvate carboxykinase (ATP): pck (LC705_01857).
Pyruvate => Oxaloacetate. ATP + Pyruvate + HCO3- <=> ADP + Orthophosphate + Oxaloacetate (R00344, EC 6.4.1.1). Catalysed by pyruvate carboxylase: pyc (LC705_01343).

Modules complete in this genome
Gluconeogenesis, oxaloacetate => fructose-6P (M00003)
Pyruvate oxidation, pyruvate => acetyl-CoA (M00307)
